Citric Acid Cycle in an organism or community that the file does not name
Subsystem of GintestinalisAssemblageAWB (maureencarey/paradigm), a genome-scale metabolic model of an organism or community that the file does not name. It holds 3 reactions and 3 genes.
The model file names no subsystems; reactions are grouped by the subsystem or pathway that their identifiers have in BiGG, VMH, KEGG or MetaCyc, so a group may be only a fragment of its pathway.

reaction | equation | compartment | EC | gene rule | PMID
Succinyl-CoA synthetase (ADP-forming) | ATP + Coenzyme A + Succinate → ADP + Phosphate + Succinyl-CoA | cytosol | 6.2.1.5 | GL50803_13608-t26_1-p1 | -
2-Oxogluterate dehydrogenase | 2-Oxoglutarate + Coenzyme A + Nicotinamide adenine dinucleotide → CO2 + Nicotinamide adenine dinucleotide - reduced + Succinyl-CoA | cytosol | 1.8.1.4, 1.2.1.52, 1.2.4.2, 2.3.1.61 | GL50803_33769-t26_1-p1 | -
Malate dehydrogenase | L-Malate + Nicotinamide adenine dinucleotide → H+ + Nicotinamide adenine dinucleotide - reduced + Oxaloacetate | cytosol | 1.1.1.299, 1.1.1.37 | GL50803_3331-t26_1-p1 | -

Genes: GL50803_13608-t26_1-p1, GL50803_33769-t26_1-p1, GL50803_3331-t26_1-p1